Transport in Komagataella phaffii GS115 (part 28 of 35)
Subsystem of modelPP_HSA (edkerk/pcSecYeastSpecies), a genome-scale metabolic model of Komagataella phaffii GS115. It holds 6212 reactions and 186 genes.
The model file names no subsystems; reactions are grouped by the subsystem or pathway that their identifiers have in BiGG, VMH, KEGG or MetaCyc, so a group may be only a fragment of its pathway.

4892. PAS_chr4_0732_M8_COPII_common_ERGLA_Sec12p_Sar1p_Sec23p_Sec24p_Erv29p COPII formation (PAS_chr4_0732_COPII_ERGL_sec_Sec13p_Sec31p_Sec16p_Sed4p_Sec5p_Sec17p_complex)
   PAS_chr4_0732_M8_COP_coated [endoplasmic reticulum] → PAS_chr4_0732_M8_COP_coated [cytoplasm]

4893. PAS_chr4_0732_M8_COPII_common_ERGLA_Ypt1p_Uso1p_bug1p_Bet3p_Bet5p_Trs20p_Trs23p_Trs31p_Trs33p COPII fusion (PAS_chr4_0732_COPII_ERGL_sec_Ypt1p_Uso1p_bug1p_Bet3p_Bet5p_Trs20p_Trs23p_Trs31p_Trs33p_complex)
   H2O [cytoplasm] + GTP [cytoplasm] + PAS_chr4_0732_M8_COP_coated [cytoplasm] → H+ [cytoplasm] + Phosphate [cytoplasm] + GDP [cytoplasm] + PAS_chr4_0732_M8 [Golgi]

4894. PAS chr4 0732 M8 GNG G4 mature transportFromGolgiToOthercompartment (PAS_chr4_0732_transportFromGolgiToOthercompartment)
   PAS_chr4_0732_M8_GNG_G4_mature [Golgi] → PAS_chr4_0732_folding [Golgi membrane]

4895. NTP1_no_25_fwd_complex_formation
   PAS_chr4_0419_folding [nucleus] + PAS_chr4_0732_folding [Golgi membrane] → NTP1_no_25_fwd_complex [cytoplasm]

4896. Importing PAS_chr4_0733 into m (PAS_chr4_0733_importing_m)
   PAS_chr4_0733_peptide [cytoplasm] → PAS_chr4_0733_peptide [mitochondrion]

4897. export PAS_chr4_0733 subunit from m (PAS_chr4_0733_subunit_export_m)
   PAS_chr4_0733_subunit [mitochondrion] → PAS_chr4_0733_subunit [cytoplasm]

4898. Importing PAS_chr4_0735 into n (PAS_chr4_0735_importing_n)
   PAS_chr4_0735_peptide [cytoplasm] → PAS_chr4_0735_peptide [nucleus]

4899. export PAS_chr4_0735 subunit from n (PAS_chr4_0735_subunit_export_n)
   PAS_chr4_0735_subunit [nucleus] → PAS_chr4_0735_subunit [cytoplasm]

4900. PAS_chr4_0737_Post_translation_PSTA_sec_BIP_NEFS_complex
   8 H2O [cytoplasm] + 8 ATP [cytoplasm] + PAS_chr4_0737_translocate_3 [cytoplasm] → 8 H+ [cytoplasm] + 8 Phosphate [cytoplasm] + 8 ADP [cytoplasm] + PAS_chr4_0737 [endoplasmic reticulum]

4901. PAS_chr4_0737_Signal peptidase (PAS_chr4_0737_Post_translation_TC_sec_SPC_complex)
   H2O [cytoplasm] + PAS_chr4_0737_translocate_3 [cytoplasm] → PAS_chr4_0737 [endoplasmic reticulum] + PAS_chr4_0737_sp [endoplasmic reticulum]

4902. PAS_chr4_0737_export sp to cytosol (PAS_chr4_0737_export_sp_to_c)
   PAS_chr4_0737_sp [endoplasmic reticulum] → PAS_chr4_0737_sp [cytoplasm]

4903. PAS_chr4_0737_OG_M1_M9_Survaliancecplx formation of misfoled protein_Yos9p_Hrd1p_Hrd3p (PAS_chr4_0737_ERADL_sec_Sbh1p_Sss1p_Ssh1p_Cdc48p_Ubx2p_Ufd1p_Npl4p_complex)
   8 Ubiquitin_for_Transfer [cytoplasm] + PAS_chr4_0737_OG_M1_M9_misf_G5 [endoplasmic reticulum] → 8 Ubiquitin [cytoplasm] + PAS_chr4_0737_OG_M1_M9_misf_G6 [cytoplasm]

4904. PAS chr4 0737 OG M1 M9 ERAD sec Dsk2p Rad23p Png1p Uba1p complex (PAS_chr4_0737_ERAD7A_sec_Dsk2p_Rad23p_Png1p_Uba1p_complex)
   PAS_chr4_0737_OG_M1_M9_misf_G6 [cytoplasm] → 2 N-Acetyl-D-glucosamine 1-phosphate [cytoplasm] + 8 D-Mannose [endoplasmic reticulum] + PAS_chr4_0737_misfolding [cytoplasm]

4905. PAS_chr4_0737_OG_M1_M8_COPII_common_ERGLA_Sec12p_Sar1p_Sec23p_Sec24p_Erv29p COPII formation (PAS_chr4_0737_COPII_ERGL_sec_Sec13p_Sec31p_Sec16p_Sed4p_Sec5p_Sec17p_complex)
   PAS_chr4_0737_OG_M1_M8_COP_coated [endoplasmic reticulum] → PAS_chr4_0737_OG_M1_M8_COP_coated [cytoplasm]

4906. PAS_chr4_0737_OG_M1_M8_COPII_common_ERGLA_Ypt1p_Uso1p_bug1p_Bet3p_Bet5p_Trs20p_Trs23p_Trs31p_Trs33p COPII fusion (PAS_chr4_0737_COPII_ERGL_sec_Ypt1p_Uso1p_bug1p_Bet3p_Bet5p_Trs20p_Trs23p_Trs31p_Trs33p_complex)
   H2O [cytoplasm] + GTP [cytoplasm] + PAS_chr4_0737_OG_M1_M8_COP_coated [cytoplasm] → H+ [cytoplasm] + Phosphate [cytoplasm] + GDP [cytoplasm] + PAS_chr4_0737_OG_M1_M8 [Golgi]

4907. PAS chr4 0737 OG M1 M8 GNG G4 GOG G1 mature transportFromGolgiToOthercompartment (PAS_chr4_0737_transportFromGolgiToOthercompartment)
   PAS_chr4_0737_OG_M1_M8_GNG_G4_GOG_G1_mature [Golgi] → PAS_chr4_0737_folding [mitochondrion]

4908. C22STDSx_no_3_fwd_complex_formation
   PAS_chr4_0737_folding [mitochondrion] → C22STDSx_no_3_fwd_complex [cytoplasm]

4909. LNS14DMx_no_3_fwd_complex_formation
   PAS_chr4_0737_folding [mitochondrion] → LNS14DMx_no_3_fwd_complex [cytoplasm]

4910. C24STRer_no_2_fwd_complex_formation
   PAS_chr4_0737_folding [mitochondrion] → C24STRer_no_2_fwd_complex [cytoplasm]

4911. SQLErx_no_3_fwd_complex_formation
   PAS_chr4_0737_folding [mitochondrion] → SQLErx_no_3_fwd_complex [cytoplasm]

4912. PAS_chr4_0743_Post_translation_PSTA_sec_BIP_NEFS_complex
   10 H2O [cytoplasm] + 10 ATP [cytoplasm] + PAS_chr4_0743_translocate_3 [cytoplasm] → 10 H+ [cytoplasm] + 10 Phosphate [cytoplasm] + 10 ADP [cytoplasm] + PAS_chr4_0743 [endoplasmic reticulum]

4913. PAS_chr4_0743_Signal peptidase (PAS_chr4_0743_Post_translation_TC_sec_SPC_complex)
   H2O [cytoplasm] + PAS_chr4_0743_translocate_3 [cytoplasm] → PAS_chr4_0743 [endoplasmic reticulum] + PAS_chr4_0743_sp [endoplasmic reticulum]

4914. PAS_chr4_0743_export sp to cytosol (PAS_chr4_0743_export_sp_to_c)
   PAS_chr4_0743_sp [endoplasmic reticulum] → PAS_chr4_0743_sp [cytoplasm]

4915. PAS chr4 0743 M9 ERADM sec Sbh1p Sss1p Ssh1p Cdc48p Ubx2p Ufd1p Npl4p complex (PAS_chr4_0743_ERADM_sec_Sbh1p_Sss1p_Ssh1p_Cdc48p_Ubx2p_Ufd1p_Npl4p_complex)
   8 Ubiquitin_for_Transfer [cytoplasm] + PAS_chr4_0743_M9_misf_G5 [endoplasmic reticulum] → 8 Ubiquitin [cytoplasm] + PAS_chr4_0743_M9_misf_G6 [cytoplasm]

4916. PAS chr4 0743 M9 ERAD sec Dsk2p Rad23p Png1p Uba1p complex (PAS_chr4_0743_ERAD7A_sec_Dsk2p_Rad23p_Png1p_Uba1p_complex)
   PAS_chr4_0743_M9_misf_G6 [cytoplasm] → 4 N-Acetyl-D-glucosamine 1-phosphate [cytoplasm] + 14 D-Mannose [endoplasmic reticulum] + PAS_chr4_0743_misfolding [cytoplasm]

4917. PAS_chr4_0743_M8_COPII_common_ERGLA_Sec12p_Sar1p_Sec23p_Sec24p_Erv29p COPII formation (PAS_chr4_0743_COPII_ERGL_sec_Sec13p_Sec31p_Sec16p_Sed4p_Sec5p_Sec17p_complex)
   PAS_chr4_0743_M8_COP_coated [endoplasmic reticulum] → PAS_chr4_0743_M8_COP_coated [cytoplasm]

4918. PAS_chr4_0743_M8_COPII_common_ERGLA_Ypt1p_Uso1p_bug1p_Bet3p_Bet5p_Trs20p_Trs23p_Trs31p_Trs33p COPII fusion (PAS_chr4_0743_COPII_ERGL_sec_Ypt1p_Uso1p_bug1p_Bet3p_Bet5p_Trs20p_Trs23p_Trs31p_Trs33p_complex)
   H2O [cytoplasm] + GTP [cytoplasm] + PAS_chr4_0743_M8_COP_coated [cytoplasm] → H+ [cytoplasm] + Phosphate [cytoplasm] + GDP [cytoplasm] + PAS_chr4_0743_M8 [Golgi]

4919. PAS chr4 0743 M8 GNG G4 mature GLER COPI formation Arf1p Gea2p Rer1p Erd2p Cop1p Sec26p Sec27p Sec21p Ret2p Sec28p Ret3p (PAS_chr4_0743_GLER_COPI_formation_sec_Arf1p_Gea2p_Rer1p_Erd2p_Cop1p_Sec26p_Sec27p_Sec21p_Ret2p_Sec28p_Ret3p_complex)
   2 H2O [cytoplasm] + 2 GTP [cytoplasm] + PAS_chr4_0743_M8_GNG_G4_mature [Golgi] → 2 H+ [cytoplasm] + 2 Phosphate [cytoplasm] + 2 GDP [cytoplasm] + PAS_chr4_0743_M8_GNG_G4_mature_COPI_G1 [cytoplasm]

4920. PAS chr4 0743 M8 GNG G4 mature GLER COPI uncoating and fission Rer1p Ret2p Cop1p Sec27p Sec21p Bet1p (PAS_chr4_0743_GLER_COPI_uncoating_and_fission_sec_Rer1p_Ret2p_Cop1p_Sec27p_Sec21p_Bet1p_complex)
   PAS_chr4_0743_M8_GNG_G4_mature_COPI_G1 [cytoplasm] → PAS_chr4_0743_mature [endoplasmic reticulum]

4921. PAS_chr4_0743_M8_GNG_G4_mature_GLER3_final demand (PAS_chr4_0743_GLER3_Final_demand)
   PAS_chr4_0743_mature [endoplasmic reticulum] → PAS_chr4_0743_folding [endoplasmic reticulum membrane]

4922. DESAT18_10_no_2_fwd_complex_formation
   PAS_chr4_0743_folding [endoplasmic reticulum membrane] → DESAT18_10_no_2_fwd_complex [cytoplasm]

4923. Importing PAS_chr4_0744 into m (PAS_chr4_0744_importing_m)
   PAS_chr4_0744_peptide [cytoplasm] → PAS_chr4_0744_peptide [mitochondrion]

4924. export PAS_chr4_0744 subunit from m (PAS_chr4_0744_subunit_export_m)
   PAS_chr4_0744_subunit [mitochondrion] → PAS_chr4_0744_subunit [cytoplasm]

4925. PAS_chr4_0777_Post_translation_PSTA_sec_BIP_NEFS_complex
   19 H2O [cytoplasm] + 19 ATP [cytoplasm] + PAS_chr4_0777_translocate_3 [cytoplasm] → 19 H+ [cytoplasm] + 19 Phosphate [cytoplasm] + 19 ADP [cytoplasm] + PAS_chr4_0777 [endoplasmic reticulum]

4926. PAS_chr4_0777_Signal peptidase (PAS_chr4_0777_Post_translation_TC_sec_SPC_complex)
   H2O [cytoplasm] + PAS_chr4_0777_translocate_3 [cytoplasm] → PAS_chr4_0777 [endoplasmic reticulum] + PAS_chr4_0777_sp [endoplasmic reticulum]

4927. PAS_chr4_0777_export sp to cytosol (PAS_chr4_0777_export_sp_to_c)
   PAS_chr4_0777_sp [endoplasmic reticulum] → PAS_chr4_0777_sp [cytoplasm]

4928. PAS chr4 0777 M9 ERADM sec Sbh1p Sss1p Ssh1p Cdc48p Ubx2p Ufd1p Npl4p complex (PAS_chr4_0777_ERADM_sec_Sbh1p_Sss1p_Ssh1p_Cdc48p_Ubx2p_Ufd1p_Npl4p_complex)
   8 Ubiquitin_for_Transfer [cytoplasm] + PAS_chr4_0777_M9_misf_G5 [endoplasmic reticulum] → 8 Ubiquitin [cytoplasm] + PAS_chr4_0777_M9_misf_G6 [cytoplasm]

4929. PAS chr4 0777 M9 ERAD sec Dsk2p Rad23p Png1p Uba1p complex (PAS_chr4_0777_ERAD7A_sec_Dsk2p_Rad23p_Png1p_Uba1p_complex)
   PAS_chr4_0777_M9_misf_G6 [cytoplasm] → 4 N-Acetyl-D-glucosamine 1-phosphate [cytoplasm] + 14 D-Mannose [endoplasmic reticulum] + PAS_chr4_0777_misfolding [cytoplasm]

4930. PAS_chr4_0777_M8_COPII_common_ERGLA_Sec12p_Sar1p_Sec23p_Sec24p_Erv29p COPII formation (PAS_chr4_0777_COPII_ERGL_sec_Sec13p_Sec31p_Sec16p_Sed4p_Sec5p_Sec17p_complex)
   PAS_chr4_0777_M8_COP_coated [endoplasmic reticulum] → PAS_chr4_0777_M8_COP_coated [cytoplasm]

4931. PAS_chr4_0777_M8_COPII_common_ERGLA_Ypt1p_Uso1p_bug1p_Bet3p_Bet5p_Trs20p_Trs23p_Trs31p_Trs33p COPII fusion (PAS_chr4_0777_COPII_ERGL_sec_Ypt1p_Uso1p_bug1p_Bet3p_Bet5p_Trs20p_Trs23p_Trs31p_Trs33p_complex)
   H2O [cytoplasm] + GTP [cytoplasm] + PAS_chr4_0777_M8_COP_coated [cytoplasm] → H+ [cytoplasm] + Phosphate [cytoplasm] + GDP [cytoplasm] + PAS_chr4_0777_M8 [Golgi]

4932. PAS chr4 0777 M8 GNG G4 mature GLER COPI formation Arf1p Gea2p Rer1p Erd2p Cop1p Sec26p Sec27p Sec21p Ret2p Sec28p Ret3p (PAS_chr4_0777_GLER_COPI_formation_sec_Arf1p_Gea2p_Rer1p_Erd2p_Cop1p_Sec26p_Sec27p_Sec21p_Ret2p_Sec28p_Ret3p_complex)
   2 H2O [cytoplasm] + 2 GTP [cytoplasm] + PAS_chr4_0777_M8_GNG_G4_mature [Golgi] → 2 H+ [cytoplasm] + 2 Phosphate [cytoplasm] + 2 GDP [cytoplasm] + PAS_chr4_0777_M8_GNG_G4_mature_COPI_G1 [cytoplasm]

4933. PAS chr4 0777 M8 GNG G4 mature GLER COPI uncoating and fission Rer1p Ret2p Cop1p Sec27p Sec21p Bet1p (PAS_chr4_0777_GLER_COPI_uncoating_and_fission_sec_Rer1p_Ret2p_Cop1p_Sec27p_Sec21p_Bet1p_complex)
   PAS_chr4_0777_M8_GNG_G4_mature_COPI_G1 [cytoplasm] → PAS_chr4_0777_mature [endoplasmic reticulum]

4934. PAS_chr4_0777_M8_GNG_G4_mature_GLER3_final demand (PAS_chr4_0777_GLER3_Final_demand)
   PAS_chr4_0777_mature [endoplasmic reticulum] → PAS_chr4_0777_folding [endoplasmic reticulum membrane]

4935. OPMT1_no_3_fwd_complex_formation
   PAS_chr4_0777_folding [endoplasmic reticulum membrane] → OPMT1_no_3_fwd_complex [cytoplasm]

4936. OPMT2_no_3_fwd_complex_formation
   PAS_chr4_0777_folding [endoplasmic reticulum membrane] → OPMT2_no_3_fwd_complex [cytoplasm]

4937. dolpmmer_no_2_fwd_complex_formation
   PAS_chr4_0777_folding [endoplasmic reticulum membrane] → dolpmmer_no_2_fwd_complex [cytoplasm]

4938. OGLYCOS_no_3_fwd_complex_formation
   PAS_chr4_0777_folding [endoplasmic reticulum membrane] → OGLYCOS_no_3_fwd_complex [cytoplasm]

4939. OGLYCOS_no_3_rvs_complex_formation
   PAS_chr4_0777_folding [endoplasmic reticulum membrane] → OGLYCOS_no_3_rvs_complex [cytoplasm]

4940. PAS_chr4_0780_Post_translation_PSTA_sec_BIP_NEFS_complex
   7 H2O [cytoplasm] + 7 ATP [cytoplasm] + PAS_chr4_0780_translocate_3 [cytoplasm] → 7 H+ [cytoplasm] + 7 Phosphate [cytoplasm] + 7 ADP [cytoplasm] + PAS_chr4_0780 [endoplasmic reticulum]

4941. PAS_chr4_0780_Signal peptidase (PAS_chr4_0780_Post_translation_TC_sec_SPC_complex)
   H2O [cytoplasm] + PAS_chr4_0780_translocate_3 [cytoplasm] → PAS_chr4_0780 [endoplasmic reticulum] + PAS_chr4_0780_sp [endoplasmic reticulum]

4942. PAS_chr4_0780_export sp to cytosol (PAS_chr4_0780_export_sp_to_c)
   PAS_chr4_0780_sp [endoplasmic reticulum] → PAS_chr4_0780_sp [cytoplasm]

4943. PAS_chr4_0780_ERADM_sec_Sbh1p_Sss1p_Ssh1p_Cdc48p_Ubx2p_Ufd1p_Npl4p_complex
   8 Ubiquitin_for_Transfer [cytoplasm] + PAS_chr4_0780_misf_G5 [endoplasmic reticulum] → 8 Ubiquitin [cytoplasm] + PAS_chr4_0780_misf_G6 [cytoplasm]

4944. PAS_chr4_0780_COPII_common_ERGLA_Sec12p_Sar1p_Sec23p_Sec24p_Erv29p COPII formation (PAS_chr4_0780_COPII_ERGL_sec_Sec13p_Sec31p_Sec16p_Sed4p_Sec5p_Sec17p_complex)
   PAS_chr4_0780_COP_coated [endoplasmic reticulum] → PAS_chr4_0780_COP_coated [cytoplasm]

4945. PAS_chr4_0780_COPII_common_ERGLA_Ypt1p_Uso1p_bug1p_Bet3p_Bet5p_Trs20p_Trs23p_Trs31p_Trs33p COPII fusion (PAS_chr4_0780_COPII_ERGL_sec_Ypt1p_Uso1p_bug1p_Bet3p_Bet5p_Trs20p_Trs23p_Trs31p_Trs33p_complex)
   H2O [cytoplasm] + GTP [cytoplasm] + PAS_chr4_0780_COP_coated [cytoplasm] → H+ [cytoplasm] + Phosphate [cytoplasm] + GDP [cytoplasm] + PAS_chr4_0780 [Golgi]

4946. PAS chr4 0780 mature GLER COPI formation Arf1p Gea2p Rer1p Erd2p Cop1p Sec26p Sec27p Sec21p Ret2p Sec28p Ret3p (PAS_chr4_0780_GLER_COPI_formation_sec_Arf1p_Gea2p_Rer1p_Erd2p_Cop1p_Sec26p_Sec27p_Sec21p_Ret2p_Sec28p_Ret3p_complex)
   2 H2O [cytoplasm] + 2 GTP [cytoplasm] + PAS_chr4_0780_mature [Golgi] → 2 H+ [cytoplasm] + 2 Phosphate [cytoplasm] + 2 GDP [cytoplasm] + PAS_chr4_0780_mature_COPI_G1 [cytoplasm]

4947. PAS chr4 0780 mature GLER COPI uncoating and fission Rer1p Ret2p Cop1p Sec27p Sec21p Bet1p (PAS_chr4_0780_GLER_COPI_uncoating_and_fission_sec_Rer1p_Ret2p_Cop1p_Sec27p_Sec21p_Bet1p_complex)
   PAS_chr4_0780_mature_COPI_G1 [cytoplasm] → PAS_chr4_0780_mature [endoplasmic reticulum]

4948. PAS_chr4_0780_mature_GLER3_final demand (PAS_chr4_0780_GLER3_Final_demand)
   PAS_chr4_0780_mature [endoplasmic reticulum] → PAS_chr4_0780_folding [endoplasmic reticulum membrane]

4949. EAR100ym_no_1_fwd_complex_formation
   PAS_chr4_0780_folding [endoplasmic reticulum membrane] → EAR100ym_no_1_fwd_complex [cytoplasm]

4950. EAR100ym_no_1_rvs_complex_formation
   PAS_chr4_0780_folding [endoplasmic reticulum membrane] → EAR100ym_no_1_rvs_complex [cytoplasm]

4951. EAR120ym_no_1_fwd_complex_formation
   PAS_chr4_0780_folding [endoplasmic reticulum membrane] → EAR120ym_no_1_fwd_complex [cytoplasm]

4952. EAR120ym_no_1_rvs_complex_formation
   PAS_chr4_0780_folding [endoplasmic reticulum membrane] → EAR120ym_no_1_rvs_complex [cytoplasm]

4953. EAR140ym_no_1_fwd_complex_formation
   PAS_chr4_0780_folding [endoplasmic reticulum membrane] → EAR140ym_no_1_fwd_complex [cytoplasm]

4954. EAR140ym_no_1_rvs_complex_formation
   PAS_chr4_0780_folding [endoplasmic reticulum membrane] → EAR140ym_no_1_rvs_complex [cytoplasm]

4955. EAR160ym_no_1_fwd_complex_formation
   PAS_chr4_0780_folding [endoplasmic reticulum membrane] → EAR160ym_no_1_fwd_complex [cytoplasm]

4956. EAR160ym_no_1_rvs_complex_formation
   PAS_chr4_0780_folding [endoplasmic reticulum membrane] → EAR160ym_no_1_rvs_complex [cytoplasm]

4957. EAR180xm_no_1_fwd_complex_formation
   PAS_chr4_0780_folding [endoplasmic reticulum membrane] → EAR180xm_no_1_fwd_complex [cytoplasm]

4958. EAR180xm_no_1_rvs_complex_formation
   PAS_chr4_0780_folding [endoplasmic reticulum membrane] → EAR180xm_no_1_rvs_complex [cytoplasm]

4959. EAR40ym_no_1_fwd_complex_formation
   PAS_chr4_0780_folding [endoplasmic reticulum membrane] → EAR40ym_no_1_fwd_complex [cytoplasm]

4960. EAR40ym_no_1_rvs_complex_formation
   PAS_chr4_0780_folding [endoplasmic reticulum membrane] → EAR40ym_no_1_rvs_complex [cytoplasm]

4961. EAR60ym_no_1_fwd_complex_formation
   PAS_chr4_0780_folding [endoplasmic reticulum membrane] → EAR60ym_no_1_fwd_complex [cytoplasm]

4962. EAR60ym_no_1_rvs_complex_formation
   PAS_chr4_0780_folding [endoplasmic reticulum membrane] → EAR60ym_no_1_rvs_complex [cytoplasm]

4963. EAR80ym_no_1_fwd_complex_formation
   PAS_chr4_0780_folding [endoplasmic reticulum membrane] → EAR80ym_no_1_fwd_complex [cytoplasm]

4964. EAR80ym_no_1_rvs_complex_formation
   PAS_chr4_0780_folding [endoplasmic reticulum membrane] → EAR80ym_no_1_rvs_complex [cytoplasm]

4965. FAE4_14_no_1_fwd_complex_formation
   PAS_chr4_0780_folding [endoplasmic reticulum membrane] → FAE4_14_no_1_fwd_complex [cytoplasm]

4966. FAE4_16_no_1_fwd_complex_formation
   PAS_chr4_0780_folding [endoplasmic reticulum membrane] → FAE4_16_no_1_fwd_complex [cytoplasm]

4967. FAE4_18_no_1_fwd_complex_formation
   PAS_chr4_0780_folding [endoplasmic reticulum membrane] → FAE4_18_no_1_fwd_complex [cytoplasm]

4968. FAE4_20_no_1_fwd_complex_formation
   PAS_chr4_0780_folding [endoplasmic reticulum membrane] → FAE4_20_no_1_fwd_complex [cytoplasm]

4969. FAE4_22_no_1_fwd_complex_formation
   PAS_chr4_0780_folding [endoplasmic reticulum membrane] → FAE4_22_no_1_fwd_complex [cytoplasm]

4970. FAE4_24_no_1_fwd_complex_formation
   PAS_chr4_0780_folding [endoplasmic reticulum membrane] → FAE4_24_no_1_fwd_complex [cytoplasm]

4971. FAE4_26_no_1_fwd_complex_formation
   PAS_chr4_0780_folding [endoplasmic reticulum membrane] → FAE4_26_no_1_fwd_complex [cytoplasm]

4972. PAS_chr4_0784_Post_translation_PSTA_sec_BIP_NEFS_complex
   8 H2O [cytoplasm] + 8 ATP [cytoplasm] + PAS_chr4_0784_translocate_3 [cytoplasm] → 8 H+ [cytoplasm] + 8 Phosphate [cytoplasm] + 8 ADP [cytoplasm] + PAS_chr4_0784 [endoplasmic reticulum]

4973. PAS_chr4_0784_Signal peptidase (PAS_chr4_0784_Post_translation_TC_sec_SPC_complex)
   H2O [cytoplasm] + PAS_chr4_0784_translocate_3 [cytoplasm] → PAS_chr4_0784 [endoplasmic reticulum] + PAS_chr4_0784_sp [endoplasmic reticulum]

4974. PAS_chr4_0784_export sp to cytosol (PAS_chr4_0784_export_sp_to_c)
   PAS_chr4_0784_sp [endoplasmic reticulum] → PAS_chr4_0784_sp [cytoplasm]

4975. PAS chr4 0784 M9 ERADM sec Sbh1p Sss1p Ssh1p Cdc48p Ubx2p Ufd1p Npl4p complex (PAS_chr4_0784_ERADM_sec_Sbh1p_Sss1p_Ssh1p_Cdc48p_Ubx2p_Ufd1p_Npl4p_complex)
   8 Ubiquitin_for_Transfer [cytoplasm] + PAS_chr4_0784_M9_misf_G5 [endoplasmic reticulum] → 8 Ubiquitin [cytoplasm] + PAS_chr4_0784_M9_misf_G6 [cytoplasm]

4976. PAS chr4 0784 M9 ERAD sec Dsk2p Rad23p Png1p Uba1p complex (PAS_chr4_0784_ERAD7A_sec_Dsk2p_Rad23p_Png1p_Uba1p_complex)
   PAS_chr4_0784_M9_misf_G6 [cytoplasm] → 2 N-Acetyl-D-glucosamine 1-phosphate [cytoplasm] + 7 D-Mannose [endoplasmic reticulum] + PAS_chr4_0784_misfolding [cytoplasm]

4977. PAS_chr4_0784_M8_COPII_common_ERGLA_Sec12p_Sar1p_Sec23p_Sec24p_Erv29p COPII formation (PAS_chr4_0784_COPII_ERGL_sec_Sec13p_Sec31p_Sec16p_Sed4p_Sec5p_Sec17p_complex)
   PAS_chr4_0784_M8_COP_coated [endoplasmic reticulum] → PAS_chr4_0784_M8_COP_coated [cytoplasm]

4978. PAS_chr4_0784_M8_COPII_common_ERGLA_Ypt1p_Uso1p_bug1p_Bet3p_Bet5p_Trs20p_Trs23p_Trs31p_Trs33p COPII fusion (PAS_chr4_0784_COPII_ERGL_sec_Ypt1p_Uso1p_bug1p_Bet3p_Bet5p_Trs20p_Trs23p_Trs31p_Trs33p_complex)
   H2O [cytoplasm] + GTP [cytoplasm] + PAS_chr4_0784_M8_COP_coated [cytoplasm] → H+ [cytoplasm] + Phosphate [cytoplasm] + GDP [cytoplasm] + PAS_chr4_0784_M8 [Golgi]

4979. PAS chr4 0784 M8 GNG G4 mature GLER COPI formation Arf1p Gea2p Rer1p Erd2p Cop1p Sec26p Sec27p Sec21p Ret2p Sec28p Ret3p (PAS_chr4_0784_GLER_COPI_formation_sec_Arf1p_Gea2p_Rer1p_Erd2p_Cop1p_Sec26p_Sec27p_Sec21p_Ret2p_Sec28p_Ret3p_complex)
   2 H2O [cytoplasm] + 2 GTP [cytoplasm] + PAS_chr4_0784_M8_GNG_G4_mature [Golgi] → 2 H+ [cytoplasm] + 2 Phosphate [cytoplasm] + 2 GDP [cytoplasm] + PAS_chr4_0784_M8_GNG_G4_mature_COPI_G1 [cytoplasm]

4980. PAS chr4 0784 M8 GNG G4 mature GLER COPI uncoating and fission Rer1p Ret2p Cop1p Sec27p Sec21p Bet1p (PAS_chr4_0784_GLER_COPI_uncoating_and_fission_sec_Rer1p_Ret2p_Cop1p_Sec27p_Sec21p_Bet1p_complex)
   PAS_chr4_0784_M8_GNG_G4_mature_COPI_G1 [cytoplasm] → PAS_chr4_0784_mature [endoplasmic reticulum]

4981. PAS_chr4_0784_M8_GNG_G4_mature_GLER3_final demand (PAS_chr4_0784_GLER3_Final_demand)
   PAS_chr4_0784_mature [endoplasmic reticulum] → PAS_chr4_0784_folding [endoplasmic reticulum membrane]

4982. GLYCt_no_3_fwd_complex_formation
   PAS_chr4_0784_folding [endoplasmic reticulum membrane] → GLYCt_no_3_fwd_complex [cytoplasm]

4983. GLYCt_no_3_rvs_complex_formation
   PAS_chr4_0784_folding [endoplasmic reticulum membrane] → GLYCt_no_3_rvs_complex [cytoplasm]

4984. Importing PAS_chr4_0788 into m (PAS_chr4_0788_importing_m)
   PAS_chr4_0788_peptide [cytoplasm] → PAS_chr4_0788_peptide [mitochondrion]

4985. export PAS_chr4_0788 subunit from m (PAS_chr4_0788_subunit_export_m)
   PAS_chr4_0788_subunit [mitochondrion] → PAS_chr4_0788_subunit [cytoplasm]

4986. Importing PAS_chr4_0795 into m (PAS_chr4_0795_importing_m)
   PAS_chr4_0795_peptide [cytoplasm] → PAS_chr4_0795_peptide [mitochondrion]

4987. export PAS_chr4_0795 subunit from m (PAS_chr4_0795_subunit_export_m)
   PAS_chr4_0795_subunit [mitochondrion] → PAS_chr4_0795_subunit [cytoplasm]

4988. PAS_chr4_0806 Signal peptidase (PAS_chr4_0806_co_translation_TC_sec_SPC_complex)
   H2O [cytoplasm] + PAS_chr4_0806_translocate_3 [cytoplasm] → PAS_chr4_0806 [endoplasmic reticulum] + PAS_chr4_0806_sp [endoplasmic reticulum]

4989. PAS_chr4_0806_export sp to cytosol (PAS_chr4_0806_export_sp_to_c)
   PAS_chr4_0806_sp [endoplasmic reticulum] → PAS_chr4_0806_sp [cytoplasm]

4990. PAS_chr4_0806_M9_Survaliancecplx formation of misfoled protein_Yos9p_Hrd1p_Hrd3p (PAS_chr4_0806_ERADL_sec_Sbh1p_Sss1p_Ssh1p_Cdc48p_Ubx2p_Ufd1p_Npl4p_complex)
   8 Ubiquitin_for_Transfer [cytoplasm] + PAS_chr4_0806_M9_misf_G5 [endoplasmic reticulum] → 8 Ubiquitin [cytoplasm] + PAS_chr4_0806_M9_misf_G6 [cytoplasm]

4991. PAS chr4 0806 M9 ERAD sec Dsk2p Rad23p Png1p Uba1p complex (PAS_chr4_0806_ERAD7A_sec_Dsk2p_Rad23p_Png1p_Uba1p_complex)
   PAS_chr4_0806_M9_misf_G6 [cytoplasm] → 4 N-Acetyl-D-glucosamine 1-phosphate [cytoplasm] + 14 D-Mannose [endoplasmic reticulum] + PAS_chr4_0806_misfolding [cytoplasm]

4992. PAS_chr4_0806_M8_COPII_common_ERGLA_Sec12p_Sar1p_Sec23p_Sec24p_Erv29p COPII formation (PAS_chr4_0806_COPII_ERGL_sec_Sec13p_Sec31p_Sec16p_Sed4p_Sec5p_Sec17p_complex)
   PAS_chr4_0806_M8_COP_coated [endoplasmic reticulum] → PAS_chr4_0806_M8_COP_coated [cytoplasm]

4993. PAS_chr4_0806_M8_COPII_common_ERGLA_Ypt1p_Uso1p_Bet3p_Bet5p_Trs20p_Trs23p_Trs31p_Trs33p COPII fusion (PAS_chr4_0806_COPII_ERGL_sec_Ypt1p_Uso1p_Bet3p_Bet5p_Trs20p_Trs23p_Trs31p_Trs33p_complex)
   H2O [cytoplasm] + GTP [cytoplasm] + PAS_chr4_0806_M8_COP_coated [cytoplasm] → H+ [cytoplasm] + Phosphate [cytoplasm] + GDP [cytoplasm] + PAS_chr4_0806_M8 [Golgi]

4994. PAS chr4 0806 M8 GNG G4 mature GLER COPI formation Arf1p Gea2p Rer1p Erd2p Cop1p Sec26p Sec27p Sec21p Ret2p Sec28p Ret3p (PAS_chr4_0806_GLER_COPI_formation_sec_Arf1p_Gea2p_Rer1p_Erd2p_Cop1p_Sec26p_Sec27p_Sec21p_Ret2p_Sec28p_Ret3p_complex)
   2 H2O [cytoplasm] + 2 GTP [cytoplasm] + PAS_chr4_0806_M8_GNG_G4_mature [Golgi] → 2 H+ [cytoplasm] + 2 Phosphate [cytoplasm] + 2 GDP [cytoplasm] + PAS_chr4_0806_M8_GNG_G4_mature_COPI_G1 [cytoplasm]

4995. PAS chr4 0806 M8 GNG G4 mature GLER COPI uncoating and fission Rer1p Ret2p Cop1p Sec27p Sec21p Bet1p (PAS_chr4_0806_GLER_COPI_uncoating_and_fission_sec_Rer1p_Ret2p_Cop1p_Sec27p_Sec21p_Bet1p_complex)
   PAS_chr4_0806_M8_GNG_G4_mature_COPI_G1 [cytoplasm] → PAS_chr4_0806_mature [endoplasmic reticulum]

4996. PAS_chr4_0806_M8_GNG_G4_mature_GLER3_final demand (PAS_chr4_0806_GLER3_Final_demand)
   PAS_chr4_0806_mature [endoplasmic reticulum] → PAS_chr4_0806_folding [endoplasmic reticulum membrane]

4997. NFTYROX_no_1_fwd_complex_formation
   PAS_chr4_0806_folding [endoplasmic reticulum membrane] → NFTYROX_no_1_fwd_complex [cytoplasm]

4998. C22STDS_no_1_fwd_complex_formation
   PAS_chr4_0806_folding [endoplasmic reticulum membrane] → C22STDS_no_1_fwd_complex [cytoplasm]

4999. LNS14DM_no_3_fwd_complex_formation
   PAS_chr4_0806_folding [endoplasmic reticulum membrane] → LNS14DM_no_3_fwd_complex [cytoplasm]

5000. SQLEr_no_1_fwd_complex_formation
   PAS_chr4_0806_folding [endoplasmic reticulum membrane] → SQLEr_no_1_fwd_complex [cytoplasm]

5001. Importing PAS_chr4_0819 into m (PAS_chr4_0819_importing_m)
   PAS_chr4_0819_peptide [cytoplasm] → PAS_chr4_0819_peptide [mitochondrion]

5002. export PAS_chr4_0819 subunit from m (PAS_chr4_0819_subunit_export_m)
   PAS_chr4_0819_subunit [mitochondrion] → PAS_chr4_0819_subunit [cytoplasm]

5003. Importing PAS_chr4_0821 into p (PAS_chr4_0821_importing_p)
   PAS_chr4_0821_peptide [cytoplasm] → PAS_chr4_0821_peptide [peroxisome]

5004. export PAS_chr4_0821 subunit from p (PAS_chr4_0821_subunit_export_p)
   PAS_chr4_0821_subunit [peroxisome] → PAS_chr4_0821_subunit [cytoplasm]

5005. PAS_chr4_0830 Signal peptidase (PAS_chr4_0830_co_translation_TC_sec_SPC_complex)
   H2O [cytoplasm] + PAS_chr4_0830_translocate_3 [cytoplasm] → PAS_chr4_0830 [endoplasmic reticulum] + PAS_chr4_0830_sp [endoplasmic reticulum]

5006. PAS_chr4_0830_export sp to cytosol (PAS_chr4_0830_export_sp_to_c)
   PAS_chr4_0830_sp [endoplasmic reticulum] → PAS_chr4_0830_sp [cytoplasm]

5007. PAS_chr4_0830_OG_M1_M9_Survaliancecplx formation of misfoled protein_Yos9p_Hrd1p_Hrd3p (PAS_chr4_0830_ERADL_sec_Sbh1p_Sss1p_Ssh1p_Cdc48p_Ubx2p_Ufd1p_Npl4p_complex)
   8 Ubiquitin_for_Transfer [cytoplasm] + PAS_chr4_0830_OG_M1_M9_misf_G5 [endoplasmic reticulum] → 8 Ubiquitin [cytoplasm] + PAS_chr4_0830_OG_M1_M9_misf_G6 [cytoplasm]

5008. PAS chr4 0830 OG M1 M9 ERAD sec Dsk2p Rad23p Png1p Uba1p complex (PAS_chr4_0830_ERAD7A_sec_Dsk2p_Rad23p_Png1p_Uba1p_complex)
   PAS_chr4_0830_OG_M1_M9_misf_G6 [cytoplasm] → 2 N-Acetyl-D-glucosamine 1-phosphate [cytoplasm] + 8 D-Mannose [endoplasmic reticulum] + PAS_chr4_0830_misfolding [cytoplasm]

5009. PAS_chr4_0830_OG_M1_M8_COPII_common_ERGLA_Sec12p_Sar1p_Sec23p_Sec24p_Erv29p COPII formation (PAS_chr4_0830_COPII_ERGL_sec_Sec13p_Sec31p_Sec16p_Sed4p_Sec5p_Sec17p_complex)
   PAS_chr4_0830_OG_M1_M8_COP_coated [endoplasmic reticulum] → PAS_chr4_0830_OG_M1_M8_COP_coated [cytoplasm]

5010. PAS_chr4_0830_OG_M1_M8_COPII_common_ERGLA_Ypt1p_Uso1p_bug1p_Bet3p_Bet5p_Trs20p_Trs23p_Trs31p_Trs33p COPII fusion (PAS_chr4_0830_COPII_ERGL_sec_Ypt1p_Uso1p_bug1p_Bet3p_Bet5p_Trs20p_Trs23p_Trs31p_Trs33p_complex)
   H2O [cytoplasm] + GTP [cytoplasm] + PAS_chr4_0830_OG_M1_M8_COP_coated [cytoplasm] → H+ [cytoplasm] + Phosphate [cytoplasm] + GDP [cytoplasm] + PAS_chr4_0830_OG_M1_M8 [Golgi]

5011. PAS chr4 0830 OG M1 M8 GNG G4 GOG G1 mature transportFromGolgiToOthercompartment (PAS_chr4_0830_transportFromGolgiToOthercompartment)
   PAS_chr4_0830_OG_M1_M8_GNG_G4_GOG_G1_mature [Golgi] → PAS_chr4_0830_folding [mitochondrion]

5012. KYN3OX_no_1_fwd_complex_formation
   PAS_chr4_0830_folding [mitochondrion] → KYN3OX_no_1_fwd_complex [cytoplasm]

5013. PAS_chr4_0836_Post_translation_PSTA_sec_BIP_NEFS_complex
   16 H2O [cytoplasm] + 16 ATP [cytoplasm] + PAS_chr4_0836_translocate_3 [cytoplasm] → 16 H+ [cytoplasm] + 16 Phosphate [cytoplasm] + 16 ADP [cytoplasm] + PAS_chr4_0836 [endoplasmic reticulum]

5014. PAS_chr4_0836_Signal peptidase (PAS_chr4_0836_Post_translation_TC_sec_SPC_complex)
   H2O [cytoplasm] + PAS_chr4_0836_translocate_3 [cytoplasm] → PAS_chr4_0836 [endoplasmic reticulum] + PAS_chr4_0836_sp [endoplasmic reticulum]

5015. PAS_chr4_0836_export sp to cytosol (PAS_chr4_0836_export_sp_to_c)
   PAS_chr4_0836_sp [endoplasmic reticulum] → PAS_chr4_0836_sp [cytoplasm]

5016. PAS_chr4_0836_Survaliancecplx formation of misfoled protein_Yos9p_Hrd1p_Hrd3p (PAS_chr4_0836_ERADL_sec_Sbh1p_Sss1p_Ssh1p_Cdc48p_Ubx2p_Ufd1p_Npl4p_complex)
   8 Ubiquitin_for_Transfer [cytoplasm] + PAS_chr4_0836_misf_G5 [endoplasmic reticulum] → 8 Ubiquitin [cytoplasm] + PAS_chr4_0836_misf_G6 [cytoplasm]

5017. PAS_chr4_0836_COPII_common_ERGLA_Sec12p_Sar1p_Sec23p_Sec24p_Erv29p COPII formation (PAS_chr4_0836_COPII_ERGL_sec_Sec13p_Sec31p_Sec16p_Sed4p_Sec5p_Sec17p_complex)
   PAS_chr4_0836_COP_coated [endoplasmic reticulum] → PAS_chr4_0836_COP_coated [cytoplasm]

5018. PAS_chr4_0836_COPII_common_ERGLA_Ypt1p_Uso1p_bug1p_Bet3p_Bet5p_Trs20p_Trs23p_Trs31p_Trs33p COPII fusion (PAS_chr4_0836_COPII_ERGL_sec_Ypt1p_Uso1p_bug1p_Bet3p_Bet5p_Trs20p_Trs23p_Trs31p_Trs33p_complex)
   H2O [cytoplasm] + GTP [cytoplasm] + PAS_chr4_0836_COP_coated [cytoplasm] → H+ [cytoplasm] + Phosphate [cytoplasm] + GDP [cytoplasm] + PAS_chr4_0836 [Golgi]

5019. PAS chr4 0836 mature LDSV Arf1p Sec3p Sec5p Sec6p Sec8p Sec10p Sec15p Exo70p Exo84p Sec4p Chc1p Clc1p (PAS_chr4_0836_LDSV_sec_Arf1p_Sec3p_Sec5p_Sec6p_Sec8p_Sec10p_Sec15p_Exo70p_Exo84p_Sec4p_Chc1p_Clc1p_complex)
   H2O [cytoplasm] + GTP [cytoplasm] + PAS_chr4_0836_mature [Golgi] → H+ [cytoplasm] + Phosphate [cytoplasm] + GDP [cytoplasm] + PAS_chr4_0836_folding [cell envelope]

5020. PTRCt3i_no_2_fwd_complex_formation
   PAS_chr4_0836_folding [cell envelope] → PTRCt3i_no_2_fwd_complex [cytoplasm]

5021. SPMDt3i_no_2_fwd_complex_formation
   PAS_chr4_0836_folding [cell envelope] → SPMDt3i_no_2_fwd_complex [cytoplasm]

5022. SPRMt2i_no_2_fwd_complex_formation
   PAS_chr4_0836_folding [cell envelope] → SPRMt2i_no_2_fwd_complex [cytoplasm]

5023. PAS_chr4_0840 Signal peptidase (PAS_chr4_0840_co_translation_TC_sec_SPC_complex)
   H2O [cytoplasm] + PAS_chr4_0840_translocate_3 [cytoplasm] → PAS_chr4_0840 [endoplasmic reticulum] + PAS_chr4_0840_sp [endoplasmic reticulum]

5024. PAS_chr4_0840_export sp to cytosol (PAS_chr4_0840_export_sp_to_c)
   PAS_chr4_0840_sp [endoplasmic reticulum] → PAS_chr4_0840_sp [cytoplasm]

5025. PAS_chr4_0840_Survaliancecplx formation of misfoled protein_Yos9p_Hrd1p_Hrd3p (PAS_chr4_0840_ERADL_sec_Sbh1p_Sss1p_Ssh1p_Cdc48p_Ubx2p_Ufd1p_Npl4p_complex)
   8 Ubiquitin_for_Transfer [cytoplasm] + PAS_chr4_0840_misf_G5 [endoplasmic reticulum] → 8 Ubiquitin [cytoplasm] + PAS_chr4_0840_misf_G6 [cytoplasm]

5026. PAS_chr4_0840_COPII_common_ERGLA_Sec12p_Sar1p_Sec23p_Sec24p_Erv29p COPII formation (PAS_chr4_0840_COPII_ERGL_sec_Sec13p_Sec31p_Sec16p_Sed4p_Sec5p_Sec17p_complex)
   PAS_chr4_0840_COP_coated [endoplasmic reticulum] → PAS_chr4_0840_COP_coated [cytoplasm]

5027. PAS_chr4_0840_COPII_common_ERGLA_Ypt1p_Uso1p_Bet3p_Bet5p_Trs20p_Trs23p_Trs31p_Trs33p COPII fusion (PAS_chr4_0840_COPII_ERGL_sec_Ypt1p_Uso1p_Bet3p_Bet5p_Trs20p_Trs23p_Trs31p_Trs33p_complex)
   H2O [cytoplasm] + GTP [cytoplasm] + PAS_chr4_0840_COP_coated [cytoplasm] → H+ [cytoplasm] + Phosphate [cytoplasm] + GDP [cytoplasm] + PAS_chr4_0840 [Golgi]

5028. PAS chr4 0840 mature GLER COPI formation Arf1p Gea2p Rer1p Erd2p Cop1p Sec26p Sec27p Sec21p Ret2p Sec28p Ret3p (PAS_chr4_0840_GLER_COPI_formation_sec_Arf1p_Gea2p_Rer1p_Erd2p_Cop1p_Sec26p_Sec27p_Sec21p_Ret2p_Sec28p_Ret3p_complex)
   2 H2O [cytoplasm] + 2 GTP [cytoplasm] + PAS_chr4_0840_mature [Golgi] → 2 H+ [cytoplasm] + 2 Phosphate [cytoplasm] + 2 GDP [cytoplasm] + PAS_chr4_0840_mature_COPI_G1 [cytoplasm]

5029. PAS chr4 0840 mature GLER COPI uncoating and fission Rer1p Ret2p Cop1p Sec27p Sec21p Bet1p (PAS_chr4_0840_GLER_COPI_uncoating_and_fission_sec_Rer1p_Ret2p_Cop1p_Sec27p_Sec21p_Bet1p_complex)
   PAS_chr4_0840_mature_COPI_G1 [cytoplasm] → PAS_chr4_0840_mature [endoplasmic reticulum]

5030. Importing PAS_chr4_0866 into vm (PAS_chr4_0866_importing_vm)
   PAS_chr4_0866_peptide [cytoplasm] → PAS_chr4_0866_peptide [vacuolar membrane]

5031. export PAS_chr4_0866 subunit from vm (PAS_chr4_0866_subunit_export_vm)
   PAS_chr4_0866_subunit [vacuolar membrane] → PAS_chr4_0866_subunit [cytoplasm]

5032. PAS_chr4_0874_Post_translation_PSTA_sec_BIP_NEFS_complex
   5 H2O [cytoplasm] + 5 ATP [cytoplasm] + PAS_chr4_0874_translocate_3 [cytoplasm] → 5 H+ [cytoplasm] + 5 Phosphate [cytoplasm] + 5 ADP [cytoplasm] + PAS_chr4_0874 [endoplasmic reticulum]

5033. PAS_chr4_0874_Signal peptidase (PAS_chr4_0874_Post_translation_TC_sec_SPC_complex)
   H2O [cytoplasm] + PAS_chr4_0874_translocate_3 [cytoplasm] → PAS_chr4_0874 [endoplasmic reticulum] + PAS_chr4_0874_sp [endoplasmic reticulum]

5034. PAS_chr4_0874_export sp to cytosol (PAS_chr4_0874_export_sp_to_c)
   PAS_chr4_0874_sp [endoplasmic reticulum] → PAS_chr4_0874_sp [cytoplasm]

5035. PAS_chr4_0874_ERADM_sec_Sbh1p_Sss1p_Ssh1p_Cdc48p_Ubx2p_Ufd1p_Npl4p_complex
   8 Ubiquitin_for_Transfer [cytoplasm] + PAS_chr4_0874_misf_G5 [endoplasmic reticulum] → 8 Ubiquitin [cytoplasm] + PAS_chr4_0874_misf_G6 [cytoplasm]

5036. PAS_chr4_0874_COPII_common_ERGLA_Sec12p_Sar1p_Sec23p_Sec24p_Erv29p COPII formation (PAS_chr4_0874_COPII_ERGL_sec_Sec13p_Sec31p_Sec16p_Sed4p_Sec5p_Sec17p_complex)
   PAS_chr4_0874_COP_coated [endoplasmic reticulum] → PAS_chr4_0874_COP_coated [cytoplasm]

5037. PAS_chr4_0874_COPII_common_ERGLA_Ypt1p_Uso1p_bug1p_Bet3p_Bet5p_Trs20p_Trs23p_Trs31p_Trs33p COPII fusion (PAS_chr4_0874_COPII_ERGL_sec_Ypt1p_Uso1p_bug1p_Bet3p_Bet5p_Trs20p_Trs23p_Trs31p_Trs33p_complex)
   H2O [cytoplasm] + GTP [cytoplasm] + PAS_chr4_0874_COP_coated [cytoplasm] → H+ [cytoplasm] + Phosphate [cytoplasm] + GDP [cytoplasm] + PAS_chr4_0874 [Golgi]

5038. PAS chr4 0874 mature GLER COPI formation Arf1p Gea2p Rer1p Erd2p Cop1p Sec26p Sec27p Sec21p Ret2p Sec28p Ret3p (PAS_chr4_0874_GLER_COPI_formation_sec_Arf1p_Gea2p_Rer1p_Erd2p_Cop1p_Sec26p_Sec27p_Sec21p_Ret2p_Sec28p_Ret3p_complex)
   2 H2O [cytoplasm] + 2 GTP [cytoplasm] + PAS_chr4_0874_mature [Golgi] → 2 H+ [cytoplasm] + 2 Phosphate [cytoplasm] + 2 GDP [cytoplasm] + PAS_chr4_0874_mature_COPI_G1 [cytoplasm]

5039. PAS chr4 0874 mature GLER COPI uncoating and fission Rer1p Ret2p Cop1p Sec27p Sec21p Bet1p (PAS_chr4_0874_GLER_COPI_uncoating_and_fission_sec_Rer1p_Ret2p_Cop1p_Sec27p_Sec21p_Bet1p_complex)
   PAS_chr4_0874_mature_COPI_G1 [cytoplasm] → PAS_chr4_0874_mature [endoplasmic reticulum]

5040. PAS_chr4_0874_mature_GLER3_final demand (PAS_chr4_0874_GLER3_Final_demand)
   PAS_chr4_0874_mature [endoplasmic reticulum] → PAS_chr4_0874_folding [endoplasmic reticulum membrane]

5041. NTMELYSH_no_2_fwd_complex_formation
   PAS_chr4_0874_folding [endoplasmic reticulum membrane] → NTMELYSH_no_2_fwd_complex [cytoplasm]

5042. PAS_chr4_0877_Post_translation_PSTA_sec_BIP_NEFS_complex
   8 H2O [cytoplasm] + 8 ATP [cytoplasm] + PAS_chr4_0877_translocate_3 [cytoplasm] → 8 H+ [cytoplasm] + 8 Phosphate [cytoplasm] + 8 ADP [cytoplasm] + PAS_chr4_0877 [endoplasmic reticulum]

5043. PAS_chr4_0877_Signal peptidase (PAS_chr4_0877_Post_translation_TC_sec_SPC_complex)
   H2O [cytoplasm] + PAS_chr4_0877_translocate_3 [cytoplasm] → PAS_chr4_0877 [endoplasmic reticulum] + PAS_chr4_0877_sp [endoplasmic reticulum]

5044. PAS_chr4_0877_export sp to cytosol (PAS_chr4_0877_export_sp_to_c)
   PAS_chr4_0877_sp [endoplasmic reticulum] → PAS_chr4_0877_sp [cytoplasm]

5045. PAS_chr4_0877_M9_Survaliancecplx formation of misfoled protein_Yos9p_Hrd1p_Hrd3p (PAS_chr4_0877_ERADL_sec_Sbh1p_Sss1p_Ssh1p_Cdc48p_Ubx2p_Ufd1p_Npl4p_complex)
   8 Ubiquitin_for_Transfer [cytoplasm] + PAS_chr4_0877_M9_misf_G5 [endoplasmic reticulum] → 8 Ubiquitin [cytoplasm] + PAS_chr4_0877_M9_misf_G6 [cytoplasm]

5046. PAS chr4 0877 M9 ERAD sec Dsk2p Rad23p Png1p Uba1p complex (PAS_chr4_0877_ERAD7A_sec_Dsk2p_Rad23p_Png1p_Uba1p_complex)
   PAS_chr4_0877_M9_misf_G6 [cytoplasm] → 2 N-Acetyl-D-glucosamine 1-phosphate [cytoplasm] + 7 D-Mannose [endoplasmic reticulum] + PAS_chr4_0877_misfolding [cytoplasm]

5047. PAS_chr4_0877_M8_COPII_common_ERGLA_Sec12p_Sar1p_Sec23p_Sec24p_Erv29p COPII formation (PAS_chr4_0877_COPII_ERGL_sec_Sec13p_Sec31p_Sec16p_Sed4p_Sec5p_Sec17p_complex)
   PAS_chr4_0877_M8_COP_coated [endoplasmic reticulum] → PAS_chr4_0877_M8_COP_coated [cytoplasm]

5048. PAS_chr4_0877_M8_COPII_common_ERGLA_Ypt1p_Uso1p_Bet3p_Bet5p_Trs20p_Trs23p_Trs31p_Trs33p COPII fusion (PAS_chr4_0877_COPII_ERGL_sec_Ypt1p_Uso1p_Bet3p_Bet5p_Trs20p_Trs23p_Trs31p_Trs33p_complex)
   H2O [cytoplasm] + GTP [cytoplasm] + PAS_chr4_0877_M8_COP_coated [cytoplasm] → H+ [cytoplasm] + Phosphate [cytoplasm] + GDP [cytoplasm] + PAS_chr4_0877_M8 [Golgi]

5049. PAS chr4 0877 M8 GNG G4 mature transportFromGolgiToOthercompartment (PAS_chr4_0877_transportFromGolgiToOthercompartment)
   PAS_chr4_0877_M8_GNG_G4_mature [Golgi] → PAS_chr4_0877_folding [mitochondrion]

5050. MALSUCCtm_no_2_fwd_complex_formation
   PAS_chr4_0877_folding [mitochondrion] → MALSUCCtm_no_2_fwd_complex [cytoplasm]

5051. MALSUCCtm_no_2_rvs_complex_formation
   PAS_chr4_0877_folding [mitochondrion] → MALSUCCtm_no_2_rvs_complex [cytoplasm]

5052. MALtm_no_2_fwd_complex_formation
   PAS_chr4_0877_folding [mitochondrion] → MALtm_no_2_fwd_complex [cytoplasm]

5053. SUCCtm_no_1_fwd_complex_formation
   PAS_chr4_0877_folding [mitochondrion] → SUCCtm_no_1_fwd_complex [cytoplasm]

5054. SUCFUMtm_no_1_fwd_complex_formation
   PAS_chr4_0877_folding [mitochondrion] → SUCFUMtm_no_1_fwd_complex [cytoplasm]

5055. Importing PAS_chr4_0892 into m (PAS_chr4_0892_importing_m)
   PAS_chr4_0892_peptide [cytoplasm] → PAS_chr4_0892_peptide [mitochondrion]

5056. export PAS_chr4_0892 subunit from m (PAS_chr4_0892_subunit_export_m)
   PAS_chr4_0892_subunit [mitochondrion] → PAS_chr4_0892_subunit [cytoplasm]

5057. Importing PAS_chr4_0906 into n (PAS_chr4_0906_importing_n)
   PAS_chr4_0906_peptide [cytoplasm] → PAS_chr4_0906_peptide [nucleus]

5058. export PAS_chr4_0906 subunit from n (PAS_chr4_0906_subunit_export_n)
   PAS_chr4_0906_subunit [nucleus] → PAS_chr4_0906_subunit [cytoplasm]

5059. PAS_chr4_0953_Post_translation_PSTA_sec_BIP_NEFS_complex
   3 H2O [cytoplasm] + 3 ATP [cytoplasm] + PAS_chr4_0953_translocate_3 [cytoplasm] → 3 H+ [cytoplasm] + 3 Phosphate [cytoplasm] + 3 ADP [cytoplasm] + PAS_chr4_0953 [endoplasmic reticulum]

5060. PAS_chr4_0953_Signal peptidase (PAS_chr4_0953_Post_translation_TC_sec_SPC_complex)
   H2O [cytoplasm] + PAS_chr4_0953_translocate_3 [cytoplasm] → PAS_chr4_0953 [endoplasmic reticulum] + PAS_chr4_0953_sp [endoplasmic reticulum]

5061. PAS_chr4_0953_export sp to cytosol (PAS_chr4_0953_export_sp_to_c)
   PAS_chr4_0953_sp [endoplasmic reticulum] → PAS_chr4_0953_sp [cytoplasm]

5062. PAS chr4 0953 GPI G6 ERADM sec Sbh1p Sss1p Ssh1p Cdc48p Ubx2p Ufd1p Npl4p complex (PAS_chr4_0953_ERADM_sec_Sbh1p_Sss1p_Ssh1p_Cdc48p_Ubx2p_Ufd1p_Npl4p_complex)
   8 Ubiquitin_for_Transfer [cytoplasm] + PAS_chr4_0953_GPI_G6_misf_G5 [endoplasmic reticulum] → 8 Ubiquitin [cytoplasm] + PAS_chr4_0953_GPI_G6_misf_G6 [cytoplasm]

5063. PAS_chr4_0953_GPI_G6_COPII_GPI_ERGLB_Sec13p_Sec31p_Sec16p_Sed4p_Sec5p_Sec17p COPII formation (PAS_chr4_0953_COPII_ERGL_sec_Sec13p_Sec31p_Sec16p_Sed4p_Sec5p_Sec17p_complex)
   PAS_chr4_0953_GPI_G6_GPI_G1_COP [endoplasmic reticulum] → PAS_chr4_0953_GPI_G6_GPI_G2_COP [cytoplasm]